Membrane bioenergetics in an organism or community that the file does not name
Subsystem of P1_C6 (Mvgnu/glyclact), a genome-scale metabolic model of an organism or community that the file does not name. It holds 5 reactions and 17 genes.
The model file names no subsystems; reactions are grouped by the subsystem or pathway that their identifiers have in BiGG, VMH, KEGG or MetaCyc, so a group may be only a fragment of its pathway.

reaction | equation | compartment | EC | gene rule | PMID
FMNRy: FMN reductase  NADPH dependent | FMN C17H19N4O9P + H+ + NADPH => Flavin mononucleotide reduced C17H21N4O9P + NADP+ | cytosol | - | BHEGOBKO_01117 | -
HEMEOS_1: Heme O synthase | Farnesyl diphosphate + H2O + Protoheme => Heme O C49H56FeN4O5 + Diphosphate | cytosol | 2.5.1.- | BHEGOBKO_00291 | -
CYTB_B2: Menaquinol oxidase  71 protons | 2 H+ [cytosol] + Menaquinol 7 [cytosol] + 0.5 O2 [cytosol] => H2O [cytosol] + 2 H+ [extracellular space] + Menaquinone 7 [cytosol] | several | - | BHEGOBKO_00328 or (BHEGOBKO_00872 and BHEGOBKO_00873) or (BHEGOBKO_00874 and BHEGOBKO_00875) or (BHEGOBKO_02084 and BHEGOBKO_02085) | -
NADH4: NADH dehydrogenase  Menaquinone 7  no proton | H+ + Menaquinone 7 + NADH => Menaquinol 7 + NAD+ | cytosol | - | BHEGOBKO_01811 or BHEGOBKO_01825 or BHEGOBKO_01952 or BHEGOBKO_04906 | -
CYTB_B3: Menauinol oxidase  72 protons | 4 H+ [cytosol] + Menaquinol 7 [cytosol] + 0.5 O2 [cytosol] => H2O [cytosol] + 4 H+ [extracellular space] + Menaquinone 7 [cytosol] | several | - | BHEGOBKO_03238 and BHEGOBKO_03239 and BHEGOBKO_03240 and BHEGOBKO_03241 | -